pyruvate fermentation to (S)-acetoin in an organism or community that the file does not name
Subsystem of GCA_001025215.1 (dienerlab/2026_strain_course), a genome-scale metabolic model of an organism or community that the file does not name. It holds 8 reactions and 2 genes.

- NAD + ACTN <=> H+ + NADH + DTYL in the cytosol. Acetoin:NAD+ oxidoreductase (EC 1.1.1.303), encoded by AP012330_1_691. KEGG R02343; MetaNetX MNXR107452.
- H+ + 2 Pyruvate => CO2 + ALCTT in the cytosol. pyruvate:pyruvate acetaldehydetransferase (decarboxylating) (EC 2.2.1.6), encoded by AP012330_1_219. KEGG R00006; MetaNetX MNXR106335.
- ALCTT + TPP <=> Pyruvate + 2-Hydroxyethyl-ThPP in the cytosol. 2-Acetolactate pyruvate-lyase (carboxylating) (EC 2.2.1.6), encoded by AP012330_1_219. KEGG R03050; MetaNetX MNXR107912.
- H+ + Pyruvate + TPP => CO2 + 2-Hydroxyethyl-ThPP in the cytosol. pyruvate:thiamin diphosphate acetaldehydetransferase (decarboxylating) (EC 2.2.1.6), encoded by AP012330_1_219. KEGG R00014; MetaNetX MNXR102428.
- 2-Hydroxyethyl-ThPP + 2-Oxobutyrate <=> TPP + 2-Aceto-2-hydroxybutanoate in the cytosol. (S)-2-Aceto-2-hydroxybutanoate pyruvate-lyase (carboxylating) (EC 2.2.1.6), encoded by AP012330_1_219.
- TPP + (2S)-2-hydroxy-2-methyl-3-oxobutanoate <=> Pyruvate + 2-Hydroxyethyl-ThPP in the cytosol. (S)-2-Acetolactate pyruvate-lyase (carboxylating) (EC 2.2.1.6), encoded by AP012330_1_219.
- H+ + Pyruvate + 2-Oxobutyrate => CO2 + 2-Aceto-2-hydroxybutanoate in the cytosol. pyruvate:2-oxobutanoate acetaldehydetransferase (decarboxylating) (EC 2.2.1.6), encoded by AP012330_1_219.
- H+ + 2 Pyruvate => CO2 + (2S)-2-hydroxy-2-methyl-3-oxobutanoate in the cytosol. pyruvate:pyruvate acetaldehydetransferase (decarboxylating) (EC 2.2.1.6), encoded by AP012330_1_219.